One subsystem of AGORA2 Lactobacillus crispatus MV 1A US, a genome-scale metabolic model of Lactobacillus crispatus MV 1A US, version 2.01: 11 reactions and 17 genes.
Reactions are grouped by the subsystem they have in other AGORA2 strains.

reaction | equation | compartment | EC | gene rule | PMID
ATP synthase (four protons for one ATP) | ADP [cytoplasm] + 4 proton [extracellular] + hydrogenphosphate [cytoplasm] -> ATP [cytoplasm] + Water [cytoplasm] + 3 proton [cytoplasm] | several | 3.6.3.14 | unknown gene and HMPREF0507_RS00955 and unknown gene and HMPREF0507_RS00960 and HMPREF0507_RS00940 and HMPREF0507_RS00950 and unknown gene and HMPREF0507_RS00945 and unknown gene | -
cytochrome oxidase bd (ubiquinol-8: 2 protons) | 2 proton [cytoplasm] + 0.5 O2 [cytoplasm] + Ubiquinol-8 [cytoplasm] -> Water [cytoplasm] + 2 proton [extracellular] + Ubiquinone-8 [cytoplasm] | several | 1.10.3.14 | 575596.3.1488_19.peg or 575596.3.1489_17.peg or 575596.3.1490_17.peg | -
Fe2 NAD oxidoreductase | 2 Fe2+ + proton + Nicotinamide adenine dinucleotide <-> 2 Fe3+ + Nicotinamide adenine dinucleotide - reduced | cytoplasm | - | HMPREF0507_RS00615 or HMPREF0507_RS00635 | -
flavin reductase (NAD) | proton + Nicotinamide adenine dinucleotide - reduced + Riboflavin -> Nicotinamide adenine dinucleotide + Reduced riboflavin | cytoplasm | 1.5.1.36, 1.5.1.41 | HMPREF0507_RS05510 | -
ferredoxin oxidoreductase | Reduced ferredoxin + Nicotinamide adenine dinucleotide phosphate <-> Oxidized ferredoxin + proton + Nicotinamide adenine dinucleotide phosphate - reduced | cytoplasm | 1.18.1.2 | WP_005720501.1 | -
hydrogenase (ubiquinone-8: 2 protons) | Hydrogen [cytoplasm] + 2 proton [cytoplasm] + Ubiquinone-8 [cytoplasm] -> 2 proton [extracellular] + Ubiquinol-8 [cytoplasm] | several | 1.12.99.6 | unknown genes and (HMPREF0507_RS03950 or HMPREF0507_RS03940) and unknown genes | -
NADH dehydrogenase (ubiquinone-8 ) | proton + Nicotinamide adenine dinucleotide - reduced + Ubiquinone-8 -> Nicotinamide adenine dinucleotide + Ubiquinol-8 | cytoplasm | 1.6.5.3 | WP_005720790.1 or HMPREF0507_RS03985 | -
NADH dehydrogenase (demethylmenaquinone-8 & 0 protons) | 2-Demethylmenaquinone 8 + proton + Nicotinamide adenine dinucleotide - reduced -> 2-Demethylmenaquinol 8 + Nicotinamide adenine dinucleotide | cytoplasm | 1.6.5.3 | WP_005720790.1 or HMPREF0507_RS03985 | -
sn-glycerol 3-phosphate:quinone oxidoreductase | Glycerol 3-phosphate + Chinone <-> Dihydroxyacetone phosphate + Hydroquinone | cytoplasm | - | E6A57_RS03490 [WP_005718644.1] | -
cytochrome oxidase bd (menaquinol-8: 2 protons) | 2 proton [cytoplasm] + Menaquinol 8 [cytoplasm] + 0.5 O2 [cytoplasm] -> Water [cytoplasm] + 2 proton [extracellular] + Menaquinone 8 [cytoplasm] | several | 1.10.3.12 | 575596.3.1488_19.peg or 575596.3.1489_17.peg or 575596.3.1490_17.peg | -
NADH dehydrogenase (menaquinone-8 & 0 protons) | proton + Menaquinone 8 + Nicotinamide adenine dinucleotide - reduced -> Menaquinol 8 + Nicotinamide adenine dinucleotide | cytoplasm | 1.6.5.3 | WP_005720790.1 or HMPREF0507_RS03985 | -

Genes: HMPREF0507_RS00955, HMPREF0507_RS00960, HMPREF0507_RS00940, HMPREF0507_RS00950, HMPREF0507_RS00945, 575596.3.1488_19.peg, 575596.3.1489_17.peg, 575596.3.1490_17.peg, HMPREF0507_RS00615, HMPREF0507_RS00635, HMPREF0507_RS05510, WP_005720501.1, HMPREF0507_RS03950, HMPREF0507_RS03940, WP_005720790.1, HMPREF0507_RS03985, E6A57_RS03490

Subsystem: Respiration